Inositol phosphate metabolism in an organism or community that the file does not name
Subsystem of 939 (emmaatlls/git_repository_emma), a genome-scale metabolic model of an organism or community that the file does not name. It holds 3 reactions and 1 gene.
The model file names no subsystems; reactions are grouped by the subsystem or pathway that their identifiers have in BiGG, VMH, KEGG or MetaCyc, so a group may be only a fragment of its pathway.

reaction | equation | compartment | EC | gene rule | PMID
MI1PS: Myo Inositol 1 phosphate synthase | D-Glucose 6-phosphate -> 1D-myo-Inositol 1-phosphate | cytosol | 5.5.1.4 | - | -
MI3PS: 1D-myo-inositol-3-phosphate lyase (isomerizing) | D-Glucose 6-phosphate <-> 1D-myo-Inositol 3-phosphate | cytosol | 5.5.1.4 | - | -
MI3PP: 1D-myo-Inositol 3-phosphate phosphohydrolase | H2O + 1D-myo-Inositol 3-phosphate -> Myo-Inositol + Phosphate | cytosol | 3.1.3.25 | GFFONJ_00554 | -